Organism: Bos taurus
Category: Metabolic

Steps
1. NADH + Dihydroxyacetone phosphate + Hydrogen Ion => NAD + Glycerol 3-phosphate; catalyst: Glycerol-3-phosphate dehydrogenase [NAD(+)], cytoplasmic (GPD1)
2. Tetradecanoyl-CoA + Glycerol 3-phosphate => Coenzyme A + LPA(14:0/0:0); catalyst: Dihydroxyacetone phosphate acyltransferase (GNPAT)
3. Transport: LPA(14:0/0:0) [Mitochondrial Outer Membrane] => LPA(14:0/0:0) [Endoplasmic Reticulum Membrane]
4. Linoleoyl-CoA + LPA(14:0/0:0) => Coenzyme A + PA(14:0/18:2(9Z,12Z)); catalyst: 1-acyl-sn-glycerol-3-phosphate acyltransferase alpha (AGPAT1)
5. Water + PA(14:0/18:2(9Z,12Z)) => DG(14:0/18:2(9Z,12Z)/0:0) + Phosphate; catalyst: Lipin 1 (LPIN1)
6. Tetracosanoyl-CoA + DG(14:0/18:2(9Z,12Z)/0:0) => Coenzyme A + TG(14:0/18:2(9Z,12Z)/24:0); catalyst: Diacylglycerol O-acyltransferase 1 (DGAT1)

Linked pathways
Glycolysis via Dihydroxyacetone phosphate

Proteins
Glycerol-3-phosphate dehydrogenase [NAD(+)], cytoplasmic (GPD1, Q5EA88); Dihydroxyacetone phosphate acyltransferase (GNPAT, A4IF87); Lipin 1 (LPIN1, E1BPE8); Diacylglycerol O-acyltransferase 1 (DGAT1, Q8MK44); 1-acyl-sn-glycerol-3-phosphate acyltransferase alpha (AGPAT1, Q95JH2)

Metabolites
Coenzyme A; DG(14:0/18:2(9Z,12Z)/0:0); Dihydroxyacetone phosphate; Glycerol 3-phosphate; Hydrogen Ion; LPA(14:0/0:0); Linoleoyl-CoA; NAD; NADH; PA(14:0/18:2(9Z,12Z)); Phosphate; TG(14:0/18:2(9Z,12Z)/24:0); Tetracosanoyl-CoA; Tetradecanoyl-CoA; Water

Summary
A triglyceride (TG, triacylglycerol, TAG, or triacylglyceride) is an ester derived from glycerol and three fatty acids. Triglycerides are the main constituents of body fat in humans and other animals, as well as vegetable fat. They are also present in the blood to enable the bidirectional transference of adipose fat and blood glucose from the liver, and are a major component of human skin oils (Wikipedia). De novo biosynthesis of triglycerides is also known as the phosphatidic acid pathway, and it is mainly associated with the liver and adipose tissue. All membrane-localized enzymes are coloured dark green in the image. First, dihydroxyacetone phosphate (or glycerone phosphate) from glycolysis is used by the cytosolic enzyme glycerol-3-phosphate dehydrogenase [NAD(+)] to synthesize sn-glycerol 3-phosphate. Second, the mitochondrial outer membrane enzyme glycerol-3-phosphate acyltransferase esterifies an acyl-group to the sn-1 position of sn-glycerol 3-phosphate to form 1-acyl-sn-glycerol 3-phosphate (lysophosphatidic acid or LPA). The next three steps are localized to the endoplasmic reticulum membrane. The enzyme 1-acyl-sn-glycerol-3-phosphate acyltransferase converts LPA into phosphatidic acid (1,2-diacyl-sn-glycerol 3-phosphate) by esterifying an acyl-group to the sn-2 position of the glycerol backbone. Next, magnesium-dependent phosphatidate phosphatase catalyzes the conversion of phosphatidic acid into diacylglycerol. Last, the enzyme diacylglycerol O-acyltransferase synthesizes triacylglycerol from diacylglycerol and a fatty acyl-CoA.

Pathway: De Novo Triacylglycerol Biosynthesis TG(14:0/18:2(9Z,12Z)/24:0) (SMP0072875, PW073891)